Fructose and mannose metabolism in an organism or community that the file does not name
Subsystem of Model Exported from COBRA Toolbox (emilpaulitz/PCM), a genome-scale metabolic model of an organism or community that the file does not name. It holds 13 reactions and 5 genes.

1. ATP:D-fructose-6-phosphate 1-phosphotransferase (R00756_EXP_1), EC 2.7.1.11
   Adenosine 5-triphosphate + H+, proton + D-Fructose 6-phosphate + 0.226403 prot_G00466 → Adenosine 5-diphosphate + Fructose 1,6-bisphosphate  (chloroplast)
   Genes: ATTaz_0_2G22220

2. ATP:D-fructose-6-phosphate 1-phosphotransferase (R00756_EXP_2), EC 2.7.1.11
   Adenosine 5-triphosphate + H+, proton + D-Fructose 6-phosphate + 0.226648 prot_G01503 → Adenosine 5-diphosphate + Fructose 1,6-bisphosphate  (chloroplast)
   Genes: ATTaz_0_5G60010

3. ATP:D-fructose 6-phosphotransferase (R00760), EC 2.7.1.1, 2.7.1.4
   Adenosine 5-triphosphate + H+, proton + D-Fructose + 0.00129479 prot_Q9C524 → Adenosine 5-diphosphate + D-Fructose 6-phosphate  (chloroplast)
   Genes: At1g66430

4. D-mannose-6-phosphate aldose-ketose-isomerase (reversible) (R00772_REV), EC 5.3.1.8
   D-Fructose 6-phosphate + 0.446751 prot_standard → 2 H+, proton + D-Mannose 6-phosphate  (chloroplast)
   Note: Evidence and GPR from Uniprot or BRENDA

5. D-mannose-6-phosphate aldose-ketose-isomerase (R00772), EC 5.3.1.8
   2 H+, proton + D-Mannose 6-phosphate + 0.446751 prot_standard → D-Fructose 6-phosphate  (chloroplast)
   Note: Evidence and GPR from Uniprot or BRENDA

6. GDP:D-mannose-1-phosphate guanylyltransferase (R00883), EC 2.7.7.22
   H+, proton + D-Mannose 1-phosphate + Guanosine diphosphate + 0.446751 prot_standard → Orthophosphate + GDP-mannose  (chloroplast)
   Note: Evidence and GPR from Uniprot or BRENDA

7. GDP-alpha-D-mannose 4,6-hydro-lyase (GDP-4-dehydro-alpha-D-rhamnose-forming); (R00888), EC 4.2.1.47
   GDP-mannose + 1.28653 prot_Q9SNY3 → H2O, water + GDP-4-dehydro-6-deoxy-D-mannose  (chloroplast)
   Genes: At5g66280
   Note: Evidence and GPR from Uniprot or BRENDA

8. GDP-L-fucose:NADP+ 4-oxidoreductase (3,5-epimerizing) (R05692), EC 1.1.1.271
   NADPH + H+, proton + GDP-4-dehydro-6-deoxy-D-mannose + 0.446751 prot_standard → NADP+ + GDP-L-fucose  (chloroplast)
   Note: Imported from aragem model, gpr from Uniprot

9. GTP:alpha-D-mannose-1-phosphate guanylyltransferase (R00885), EC 2.7.7.13
   H+, proton + D-Mannose 1-phosphate + Guanosine triphosphate + 0.446751 prot_standard → Diphosphate, Pyrophosphate + GDP-mannose  (chloroplast)
   Note: Imported from aragem model, gpr from Uniprot

10. D-mannose 6-phosphate 1,6-phosphomutase (R01818), EC 5.4.2.8
   2 H+, proton + D-Mannose 6-phosphate + 0.446751 prot_standard → D-Mannose 1-phosphate  (chloroplast)
   Note: Evidence and GPR from Uniprot or BRENDA

11. D-mannose 6-phosphate 1,6-phosphomutase (reversible) (R01818_REV), EC 5.4.2.8
   D-Mannose 1-phosphate + 0.446751 prot_standard → 2 H+, proton + D-Mannose 6-phosphate  (chloroplast)
   Note: Evidence and GPR from Uniprot or BRENDA

12. D-glyceraldehyde-3-phosphate aldose-ketose-isomerase (R01015), EC 5.3.1.1
   Glyceraldehyde 3-phosphate + 0.00227774 prot_G00487 → glycerone phosphate  (chloroplast)
   Genes: ATTaz_0_2G21080

13. D-glyceraldehyde-3-phosphate aldose-ketose-isomerase (reversible) (R01015_REV), EC 5.3.1.1
   glycerone phosphate + 0.00711163 prot_G00487 → Glyceraldehyde 3-phosphate  (chloroplast)
   Genes: ATTaz_0_2G21080

Genes: ATTaz_0_2G22220, ATTaz_0_5G60010, At1g66430, At5g66280, ATTaz_0_2G21080